Path2Models BMID000000140423: Arachidonic acid metabolism
Organism: Pseudomonas putida (strain GB-1)
4 reactions and 8 genes.
The model assigns no subsystems; reactions are grouped by the KEGG pathway of their KEGG reaction, so a group may be only a fragment of its pathway. Arrows are two-way because the pipeline did not curate directions.

1. Glutathione: 15-HPETE oxidoreductase, EC 1.11.1.9
   15(S)-HPETE(1-) + 2 glutathione <-> glutathione disulfide(2-) + H2O + 15(S)-HETE(1-)  (intracellular)
   Genes: PputGB1_0816 or PputGB1_1284 or PputGB1_1449

2. Glutathione: 5-HPETE oxidoreductase, EC 1.11.1.9
   2 glutathione + 5(S)-HPTE <-> glutathione disulfide(2-) + H2O + 5-hydroxy-6E,8Z,11Z,14Z-icosatetraenoate  (intracellular)
   Genes: PputGB1_0816 or PputGB1_1284 or PputGB1_1449

3. (5-Glutamyl)-peptide:amino-acid 5-glutamyltransferase, EC 2.3.2.2
   H(+) + an L-amino acid + leukotriene C4 <-> 5-L-glutamyl amino acid + leukotriene D4  (intracellular)
   Genes: PputGB1_2389 or PputGB1_4654 or MetaCyc_GIXB_2449_MONOMER or MetaCyc_GIXB_4732_MONOMER

4. R05055, EC 2.3.2.-, 2.3.2.2, 3.4.13.19, 3.4.14.6
   H2O + leukotriene D4 <-> leukotriene E4(1-) + glycine  (intracellular)
   Genes: MetaCyc_GIXB_342_MONOMER